Galactose metabolism in Bacillus subtilis BSn5
Subsystem of AGORA2 Bacillus subtilis BSn5, a genome-scale metabolic model of Bacillus subtilis BSn5, version 2.01. It holds 6 reactions and 9 genes.

reaction | equation | compartment | EC | gene rule | PMID
b-galactosidase | H2O + Lactose -> D-Galactose + D-glucose | cytosol | 3.2.1.23 | BSN5_RS08085 or BSN5_RS15710 | -
Galactokinase | ATP + D-Galactose -> ADP + D-galactopyranose 1-phosphate + H+ | cytosol | 2.7.1.6 | BSN5_RS10145 | -
Galactose-1-Phosphate Uridylyltransferase | D-galactopyranose 1-phosphate + H+ + UTP <-> Diphosphate + UDP-D-galactose(2-) | cytosol | 2.7.7.10, 2.7.7.64 | BSN5_RS10140 | -
UDPglucose 4-Epimerase | UDPglucose <-> UDP-D-galactose(2-) | cytosol | 5.1.3.2 | BSN5_RS04285 or BSN5_RS10515 | -
UDPglucose-Hexose-1-Phosphate Uridylyltransferase | D-galactopyranose 1-phosphate + UDPglucose <-> D-Glucose 1-phosphate + UDP-D-galactose(2-) | cytosol | 2.7.7.12 | - | -
UTP-Glucose-1-Phosphate Uridylyltransferase | D-Glucose 1-phosphate + H+ + UTP <-> Diphosphate + UDPglucose | cytosol | 2.7.7.9 | BSN5_RS08840 or BSN5_RS06205 or BSN5_RS00420 | -